# Carbon metabolism - Actinomyces urogenitalis
KEGG pathway auo01200
Organism: Actinomyces urogenitalis (Prokaryotes > Bacteria > Actinomycetota > Actinomyces)
The steps and any description are KEGG's general ones. This genome's genes are matched to them by orthology.
Only part of this genome's gene assignments is listed here.
Class: Pathway map

Glycolysis (Embden-Meyerhof pathway), glucose => pyruvate (module M00001, complete in this genome)
(1) alpha-D-Glucose => alpha-D-Glucose 6-phosphate. ATP + alpha-D-Glucose <=> ADP + alpha-D-Glucose 6-phosphate (R01786, EC 2.7.1.2). Catalysed by glucokinase: R3I39_01850, R3I39_06540. Alternatively: Polyphosphate + alpha-D-Glucose <=> Polyphosphate + alpha-D-Glucose 6-phosphate (R02189, EC 2.7.1.63). Catalysed by polyphosphate glucokinase: R3I39_00155, R3I39_07230.
(2) alpha-D-Glucose 6-phosphate <=> D-Fructose 6-phosphate (R13199, EC 5.3.1.9). Catalysed by glucose-6-phosphate isomerase: pgi (R3I39_08240).
(3) D-Fructose 6-phosphate => D-Fructose 1,6-bisphosphate. ATP + D-Fructose 6-phosphate <=> ADP + D-Fructose 1,6-bisphosphate (R00756, EC 2.7.1.11). Catalysed by 6-phosphofructokinase 1: R3I39_05445; ATP-dependent phosphofructokinase / diphosphate-dependent phosphofructokinase: R3I39_08415.
(4) D-Fructose 1,6-bisphosphate <=> Glycerone phosphate + D-Glyceraldehyde 3-phosphate (R01068, EC 4.1.2.13). Catalysed by fructose-bisphosphate aldolase, class II: fbaA (R3I39_01555).
(5) Glycerone phosphate <=> D-Glyceraldehyde 3-phosphate. D-Glyceraldehyde 3-phosphate <=> Glycerone phosphate (R01015, EC 5.3.1.1). Catalysed by triosephosphate isomerase (TIM): R3I39_00715, tpiA (R3I39_08195).
(6) D-Glyceraldehyde 3-phosphate <=> 3-Phospho-D-glyceroyl phosphate. D-Glyceraldehyde 3-phosphate + Orthophosphate + NAD+ <=> 3-Phospho-D-glyceroyl phosphate + NADH + H+ (R01061, EC 1.2.1.12). Catalysed by glyceraldehyde 3-phosphate dehydrogenase (phosphorylating): gap (R3I39_08185).
(7) 3-Phospho-D-glyceroyl phosphate <=> 3-Phospho-D-glycerate. ATP + 3-Phospho-D-glycerate <=> ADP + 3-Phospho-D-glyceroyl phosphate (R01512, EC 2.7.2.3). Catalysed by phosphoglycerate kinase: R3I39_08190.
(8) 3-Phospho-D-glycerate <=> 2-Phospho-D-glycerate. 2-Phospho-D-glycerate <=> 3-Phospho-D-glycerate (R01518, EC 5.4.2.11). Catalysed by 2,3-bisphosphoglycerate-dependent phosphoglycerate mutase: R3I39_01905.
(9) 2-Phospho-D-glycerate <=> Phosphoenolpyruvate. 2-Phospho-D-glycerate <=> Phosphoenolpyruvate + H2O (R00658, EC 4.2.1.11). Catalysed by enolase 1/2/3: eno (R3I39_03825).
(10) Phosphoenolpyruvate => Pyruvate. ATP + Pyruvate <=> ADP + Phosphoenolpyruvate (R00200, EC 2.7.1.40). Catalysed by pyruvate kinase: pyk (R3I39_08040).

Citrate cycle (TCA cycle, Krebs cycle) (module M00009, complete in this genome)
(1) Acetyl-CoA + Oxaloacetate <=> Citrate. Citrate + CoA <=> Acetyl-CoA + H2O + Oxaloacetate (R00351, EC 2.3.3.1). Catalysed by citrate synthase: R3I39_04250.
(2) Citrate => Isocitrate. Citrate <=> cis-Aconitate + H2O (R01325, EC 4.2.1.3). Catalysed by aconitate hydratase: acnA (R3I39_07850). Then: Isocitrate <=> cis-Aconitate + H2O (R01900, EC 4.2.1.3). Catalysed by aconitate hydratase: acnA. Alternatively: Citrate <=> Isocitrate (R01324, EC 4.2.1.3). Catalysed by aconitate hydratase: acnA.
(3) Isocitrate => 2-Oxoglutarate. Isocitrate + NADP+ <=> Oxalosuccinate + NADPH + H+ (R01899, EC 1.1.1.42). Catalysed by isocitrate dehydrogenase: R3I39_05095. Then: Oxalosuccinate <=> 2-Oxoglutarate + CO2 (R00268, EC 1.1.1.42). Catalysed by isocitrate dehydrogenase: R3I39_05095. Alternatively: Isocitrate + NADP+ <=> 2-Oxoglutarate + CO2 + NADPH + H+ (R00267, EC 1.1.1.42). Catalysed by isocitrate dehydrogenase: R3I39_05095.
(4) 2-Oxoglutarate + Enzyme N6-(lipoyl)lysine => [Dihydrolipoyllysine-residue succinyltransferase] S-succinyldihydrolipoyllysine. 2-Oxoglutarate + Thiamin diphosphate <=> 3-Carboxy-1-hydroxypropyl-ThPP + CO2 (R00621, EC 1.2.4.2). Catalysed by multifunctional 2-oxoglutarate metabolism enzyme: R3I39_05140. Then: 3-Carboxy-1-hydroxypropyl-ThPP + Enzyme N6-(lipoyl)lysine <=> [Dihydrolipoyllysine-residue succinyltransferase] S-succinyldihydrolipoyllysine + Thiamin diphosphate (R03316, EC 1.2.4.2). Catalysed by multifunctional 2-oxoglutarate metabolism enzyme: R3I39_05140. Alternatively: 2-Oxoglutarate + Enzyme N6-(lipoyl)lysine <=> [Dihydrolipoyllysine-residue succinyltransferase] S-succinyldihydrolipoyllysine + CO2 (R01700, EC 1.2.4.2). Catalysed by multifunctional 2-oxoglutarate metabolism enzyme: R3I39_05140.
(5) [Dihydrolipoyllysine-residue succinyltransferase] S-succinyldihydrolipoyllysine => Succinyl-CoA + Enzyme N6-(dihydrolipoyl)lysine. Succinyl-CoA + Enzyme N6-(dihydrolipoyl)lysine <=> CoA + [Dihydrolipoyllysine-residue succinyltransferase] S-succinyldihydrolipoyllysine (R02570, EC 2.3.1.61). Catalysed by multifunctional 2-oxoglutarate metabolism enzyme: R3I39_05140.
(6) Enzyme N6-(dihydrolipoyl)lysine => Enzyme N6-(lipoyl)lysine. Enzyme N6-(dihydrolipoyl)lysine + NAD+ <=> Enzyme N6-(lipoyl)lysine + NADH + H+ (R07618, EC 1.8.1.4). Catalysed by dihydrolipoyl dehydrogenase: lpdA (R3I39_08945).
(7) Succinyl-CoA <=> Succinate. ATP + Succinate + CoA <=> ADP + Orthophosphate + Succinyl-CoA (R00405, EC 6.2.1.5). Catalysed by succinyl-CoA synthetase alpha subunit: sucD (R3I39_05455); succinyl-CoA synthetase beta subunit: sucC (R3I39_05450).
(8) Succinate <=> Fumarate. Quinone + Succinate <=> Hydroquinone + Fumarate (R02164, EC 1.3.5.1). Catalysed by succinate dehydrogenase flavoprotein subunit: R3I39_00075; succinate dehydrogenase iron-sulfur subunit: R3I39_00070; succinate dehydrogenase cytochrome b subunit: R3I39_00080.
(9) Fumarate <=> (S)-Malate. (S)-Malate <=> Fumarate + H2O (R01082, EC 4.2.1.2). Catalysed by fumarate hydratase, class II: fumC (R3I39_06135).
(10) (S)-Malate <=> Oxaloacetate. (S)-Malate + NAD+ <=> Oxaloacetate + NADH + H+ (R00342, EC 1.1.1.37). Catalysed by malate dehydrogenase: R3I39_05510.

Pentose phosphate pathway, non-oxidative phase, fructose-6P => ribose-5P (module M00007, complete in this genome)
(1) D-Fructose 6-phosphate + D-Glyceraldehyde 3-phosphate <=> D-Erythrose 4-phosphate + D-Xylulose 5-phosphate (R01067, EC 2.2.1.1). Catalysed by transketolase: tkt (R3I39_00745).
(2) D-Erythrose 4-phosphate + D-Fructose 6-phosphate <=> Sedoheptulose 7-phosphate + D-Glyceraldehyde 3-phosphate. Sedoheptulose 7-phosphate + D-Glyceraldehyde 3-phosphate <=> D-Erythrose 4-phosphate + D-Fructose 6-phosphate (R08575, EC 2.2.1.2). Catalysed by transaldolase: R3I39_11210.
(3) Sedoheptulose 7-phosphate + D-Glyceraldehyde 3-phosphate <=> D-Ribose 5-phosphate + D-Xylulose 5-phosphate (R01641, EC 2.2.1.1). Catalysed by transketolase: tkt.
(4) D-Xylulose 5-phosphate <=> D-Ribulose 5-phosphate. D-Ribulose 5-phosphate <=> D-Xylulose 5-phosphate (R01529, EC 5.1.3.1). Catalysed by ribulose-phosphate 3-epimerase: rpe (R3I39_08540).
(5) D-Ribulose 5-phosphate <=> D-Ribose 5-phosphate. D-Ribose 5-phosphate <=> D-Ribulose 5-phosphate (R01056, EC 5.3.1.6). Catalysed by ribose 5-phosphate isomerase B: R3I39_00740, R3I39_10520.

Glycine cleavage system (module M00621, complete in this genome)
(1) Glycine + Lipoylprotein <=> [Protein]-S8-aminomethyldihydrolipoyllysine + CO2 (R03425, EC 1.4.4.2). Catalysed by glycine cleavage system P protein (glycine dehydrogenase): gcvP (R3I39_06890).
(2) [Protein]-S8-aminomethyldihydrolipoyllysine + Tetrahydrofolate <=> Dihydrolipoylprotein + 5,10-Methylenetetrahydrofolate + Ammonia (R04125, EC 2.1.2.10). Catalysed by glycine cleavage system T protein (aminomethyltransferase): R3I39_06885.
(3) Dihydrolipoylprotein => Lipoylprotein. Dihydrolipoylprotein + NAD+ <=> Lipoylprotein + NADH + H+ (R03815, EC 1.8.1.4). Catalysed by dihydrolipoyl dehydrogenase: lpdA.
(4) From the substrate of step 2: Glycine + Tetrahydrofolate => Ammonia + 5,10-Methylenetetrahydrofolate. Glycine + Tetrahydrofolate + NAD+ <=> 5,10-Methylenetetrahydrofolate + Ammonia + CO2 + NADH + H+ (R01221, EC 1.4.1.27). Catalysed by glycine cleavage system P protein (glycine dehydrogenase): gcvP; dihydrolipoyl dehydrogenase: lpdA; glycine cleavage system T protein (aminomethyltransferase): R3I39_06885; glycine cleavage system H protein: gcvH (R3I39_06880).

Serine biosynthesis, glycerate-3P => serine (module M00020, complete in this genome)
(1) 3-Phospho-D-glycerate => 3-Phosphonooxypyruvate. 3-Phospho-D-glycerate + NAD+ <=> 3-Phosphonooxypyruvate + NADH + H+ (R01513, EC 1.1.1.95). Catalysed by D-3-phosphoglycerate dehydrogenase / 2-oxoglutarate reductase: R3I39_02590.
(2) 3-Phosphonooxypyruvate => O-Phospho-L-serine. O-Phospho-L-serine + 2-Oxoglutarate <=> 3-Phosphonooxypyruvate + L-Glutamate (R04173, EC 2.6.1.52). Catalysed by phosphoserine aminotransferase: serC (R3I39_02595).
(3) O-Phospho-L-serine => L-Serine. O-Phospho-L-serine + H2O <=> L-Serine + Orthophosphate (R00582, EC 3.1.3.3). Catalysed by phosphoserine phosphatase: serB (R3I39_07625).

Cysteine biosynthesis, serine => cysteine (module M00021, complete in this genome)
(1) L-Serine => O-Acetyl-L-serine. L-Serine + Acetyl-CoA <=> O-Acetyl-L-serine + CoA (R00586, EC 2.3.1.30). Catalysed by serine O-acetyltransferase: epsC (R3I39_10505).
(2) O-Acetyl-L-serine + Hydrogen sulfide => L-Cysteine. O-Acetyl-L-serine + Hydrogen sulfide <=> L-Cysteine + Acetate (R00897, EC 2.5.1.47). Catalysed by cysteine synthase: cysK (R3I39_10500).

Phosphate acetyltransferase-acetate kinase pathway, acetyl-CoA => acetate (module M00579, complete in this genome)
(1) Acetyl-CoA <=> Acetyl phosphate. Acetyl-CoA + Orthophosphate <=> CoA + Acetyl phosphate (R00230, EC 2.3.1.8). Catalysed by phosphate acetyltransferase: pta (R3I39_00005).
(2) Acetyl phosphate <=> Acetate. ATP + Acetate <=> ADP + Acetyl phosphate (R00315, EC 2.7.2.1). Catalysed by acetate kinase: R3I39_00010.

Pentose phosphate pathway (Pentose phosphate cycle) (module M00004, partly present)
(1) beta-D-Glucose 6-phosphate => D-Glucono-1,5-lactone 6-phosphate. beta-D-Glucose 6-phosphate + NADP+ <=> D-Glucono-1,5-lactone 6-phosphate + NADPH + H+ (R02736, EC 1.1.1.363, 1.1.1.49). Catalysed by glucose-6-phosphate 1-dehydrogenase: zwf (R3I39_08310). Alternatively: beta-D-Glucose 6-phosphate + NAD+ <=> D-Glucono-1,5-lactone 6-phosphate + NADH + H+ (R10907, EC 1.1.1.363). Catalysed by glucose-6-phosphate 1-dehydrogenase: zwf.
(2) D-Glucono-1,5-lactone 6-phosphate => 6-Phospho-D-gluconate. Reaction R02035.
(3) 6-Phospho-D-gluconate => D-Ribulose 5-phosphate. 6-Phospho-D-gluconate + NADP+ <=> D-Ribulose 5-phosphate + CO2 + NADPH + H+ (R01528, EC 1.1.1.44). Catalysed by 6-phosphogluconate dehydrogenase: gndA (R3I39_08315). Alternatively: 6-Phospho-D-gluconate + NAD+ <=> D-Ribulose 5-phosphate + CO2 + NADH + H+ (R10221, EC 1.1.1.343). Catalysed by 6-phosphogluconate dehydrogenase: gndA.
(4) D-Ribulose 5-phosphate <=> D-Xylulose 5-phosphate. Reaction R01529 (rpe), as in step 4 of module M00007.
(5) From the product of step 3: D-Ribulose 5-phosphate <=> D-Ribose 5-phosphate. Reaction R01056 (R3I39_00740, R3I39_10520), as in step 5 of module M00007.
(6) D-Ribose 5-phosphate + D-Xylulose 5-phosphate <=> Sedoheptulose 7-phosphate + D-Glyceraldehyde 3-phosphate. Reaction R01641 (tkt), as in step 3 of module M00007.
(7) Sedoheptulose 7-phosphate + D-Glyceraldehyde 3-phosphate <=> D-Erythrose 4-phosphate + D-Fructose 6-phosphate. Reaction R08575 (R3I39_11210), as in step 2 of module M00007.
(8) D-Erythrose 4-phosphate + D-Xylulose 5-phosphate <=> D-Fructose 6-phosphate + D-Glyceraldehyde 3-phosphate. Reaction R01067 (tkt), as in step 1 of module M00007.
(9) D-Fructose 6-phosphate <=> alpha-D-Glucose 6-phosphate. Reaction R13199 (pgi), as in step 2 of module M00001.
(10) alpha-D-Glucose 6-phosphate <=> beta-D-Glucose 6-phosphate (R02739, EC 5.3.1.9). Catalysed by glucose-6-phosphate isomerase: pgi.

Entner-Doudoroff pathway, glucose-6P => glyceraldehyde-3P + pyruvate (module M00008, partly present)
(1) beta-D-Glucose 6-phosphate => D-Glucono-1,5-lactone 6-phosphate. Reaction R02736 (zwf), as in step 1 of module M00004.
(2) D-Glucono-1,5-lactone 6-phosphate => 6-Phospho-D-gluconate. Reaction R02035.
(3) 6-Phospho-D-gluconate => 2-Dehydro-3-deoxy-6-phospho-D-gluconate. 6-Phospho-D-gluconate <=> 2-Dehydro-3-deoxy-6-phospho-D-gluconate + H2O (R02036, EC 4.2.1.12). Catalysed by phosphogluconate dehydratase: edd (R3I39_01125).
(4) 2-Dehydro-3-deoxy-6-phospho-D-gluconate <=> D-Glyceraldehyde 3-phosphate + Pyruvate (R05605, EC 4.1.2.14). Catalysed by 2-dehydro-3-deoxyphosphogluconate aldolase / (4S)-4-hydroxy-2-oxoglutarate aldolase: R3I39_01130, R3I39_02950.

Further reactions
Acetyl-CoA => Malonyl-CoA. ATP + Acetyl-CoA + HCO3- <=> ADP + Orthophosphate + Malonyl-CoA (R00742, EC 6.4.1.2). Catalysed by acetyl-CoA/propionyl-CoA/long-chain acyl-CoA carboxylase, biotin carboxylase, biotin carboxyl carrier protein: R3I39_08530.
Propanoyl-CoA => (S)-Methylmalonyl-CoA. ATP + Propanoyl-CoA + HCO3- <=> ADP + Orthophosphate + (S)-Methylmalonyl-CoA (R01859, EC 6.4.1.3). Catalysed by propionyl-CoA carboxylase beta subunit: R3I39_08525; acetyl-CoA/propionyl-CoA/long-chain acyl-CoA carboxylase, biotin carboxylase, biotin carboxyl carrier protein: R3I39_08530.
D-Erythrose 4-phosphate + Glycerone phosphate => Sedoheptulose 1,7-bisphosphate. Sedoheptulose 1,7-bisphosphate <=> Glycerone phosphate + D-Erythrose 4-phosphate (R01829, EC 4.1.2.13). Catalysed by fructose-bisphosphate aldolase, class II: fbaA.
Pyruvate => Phosphoenolpyruvate. ATP + Pyruvate + Orthophosphate <=> AMP + Phosphoenolpyruvate + Diphosphate (R00206, EC 2.7.9.1). Catalysed by pyruvate, orthophosphate dikinase: ppdK (R3I39_00935).
Glycine => L-Serine. 5,10-Methylenetetrahydrofolate + Glycine + H2O <=> Tetrahydrofolate + L-Serine (R00945, EC 2.1.2.1). Catalysed by glycine hydroxymethyltransferase: glyA (R3I39_10850).
(S)-Malate <=> Pyruvate. (S)-Malate + NAD+ <=> Pyruvate + CO2 + NADH + H+ (R00214, EC 1.1.1.38). Catalysed by malate dehydrogenase (oxaloacetate-decarboxylating): R3I39_06235.
Formate + Tetrahydrofolate => 10-Formyltetrahydrofolate. Tetrahydrofolate + Formate + ATP <=> ADP + Orthophosphate + 10-Formyltetrahydrofolate (R00943, EC 6.3.4.3). Catalysed by formate--tetrahydrofolate ligase: R3I39_06870.
10-Formyltetrahydrofolate => 5,10-Methenyltetrahydrofolate. 5,10-Methenyltetrahydrofolate + H2O <=> 10-Formyltetrahydrofolate + H+ (R01655, EC 3.5.4.9). Catalysed by methylenetetrahydrofolate dehydrogenase (NADP+) / methenyltetrahydrofolate cyclohydrolase: R3I39_10845.
5,10-Methenyltetrahydrofolate => 5,10-Methylenetetrahydrofolate. 5,10-Methylenetetrahydrofolate + NADP+ <=> 5,10-Methenyltetrahydrofolate + NADPH (R01220, EC 1.5.1.5). Catalysed by methylenetetrahydrofolate dehydrogenase (NADP+) / methenyltetrahydrofolate cyclohydrolase: R3I39_10845.
5,10-Methylenetetrahydrofolate => 5-Methyltetrahydrofolate. 5-Methyltetrahydrofolate + NAD+ <=> 5,10-Methylenetetrahydrofolate + NADH + H+ (R07168, EC 1.5.1.54). Catalysed by methylenetetrahydrofolate reductase (NADH): R3I39_01820.
3-Oxopropanoate => Acetyl-CoA. 3-Oxopropanoate + CoA + NAD+ <=> Acetyl-CoA + CO2 + NADH + H+ (R00705, EC 1.2.1.18, 1.2.1.27). Catalysed by malonate-semialdehyde dehydrogenase (acetylating) / methylmalonate-semialdehyde dehydrogenase: R3I39_11180.
3-Oxopropanoate => Acetyl-CoA. 3-Oxopropanoate + CoA + NADP+ <=> Acetyl-CoA + CO2 + NADPH + H+ (R00706, EC 1.2.1.18). Catalysed by malonate-semialdehyde dehydrogenase (acetylating) / methylmalonate-semialdehyde dehydrogenase: R3I39_11180.
D-Ribose 5-phosphate <=> 5-Phospho-alpha-D-ribose 1-diphosphate. ATP + D-Ribose 5-phosphate <=> AMP + 5-Phospho-alpha-D-ribose 1-diphosphate (R01049, EC 2.7.6.1). Catalysed by ribose-phosphate pyrophosphokinase: R3I39_03800.
(Z)-But-2-ene-1,2,3-tricarboxylate <=> (2S,3R)-3-Hydroxybutane-1,2,3-tricarboxylate. (2S,3R)-3-Hydroxybutane-1,2,3-tricarboxylate <=> (Z)-But-2-ene-1,2,3-tricarboxylate + H2O (R04425, EC 4.2.1.99). Catalysed by aconitate hydratase A / 2-methylisocitrate dehydratase: acnA.
Pyruvate => Acetyl-CoA. Pyruvate + CoA + NAD+ <=> Acetyl-CoA + CO2 + NADH + H+ (R00209, EC 1.2.1.104). Catalysed by pyruvate dehydrogenase E1 component: aceE (R3I39_09080); dihydrolipoyl dehydrogenase: lpdA; pyruvate dehydrogenase E2 component (dihydrolipoyllysine-residue acetyltransferase): sucB (R3I39_08950).
(S)-3-Hydroxybutanoyl-CoA <=> Acetoacetyl-CoA. (S)-3-Hydroxybutanoyl-CoA + NADP+ <=> Acetoacetyl-CoA + NADPH + H+ (R01976, EC 1.1.1.157). Catalysed by 3-hydroxybutyryl-CoA dehydrogenase: R3I39_00695.
2-Oxoglutarate => Succinyl-CoA. 2-Oxoglutarate + CoA + NAD+ <=> Succinyl-CoA + CO2 + NADH + H+ (R08549, EC 1.2.1.105). Catalysed by dihydrolipoyl dehydrogenase: lpdA; multifunctional 2-oxoglutarate metabolism enzyme: R3I39_05140.
alpha-D-Glucose 6-phosphate <=> beta-D-Fructose 6-phosphate (R02740, EC 5.3.1.9). Catalysed by glucose-6-phosphate isomerase: pgi.
L-Serine => Ammonia + Pyruvate. L-Serine <=> Pyruvate + Ammonia (R00220, EC 4.3.1.17, 4.3.1.19). Catalysed by L-serine dehydratase: R3I39_02460; threonine dehydratase: ilvA (R3I39_03925).
Ammonia => Carbamoyl phosphate. ATP + Ammonia + HCO3- <=> ADP + Carbamoyl phosphate + H2O (R00150, EC 2.7.2.2). Catalysed by carbamate kinase: R3I39_10840.
Formate => CO2. Formate + NAD+ <=> H+ + CO2 + NADH (R00519, EC 1.17.1.9). Catalysed by formate dehydrogenase major subunit: fdh (R3I39_08755); formate dehydrogenase iron-sulfur subunit: R3I39_08750.
D-Gluconic acid => 6-Phospho-D-gluconate. ATP + D-Gluconic acid <=> ADP + 6-Phospho-D-gluconate (R01737, EC 2.7.1.12). Catalysed by gluconokinase: R3I39_01110.
D-Glucono-1,5-lactone => D-Gluconic acid. D-Glucono-1,5-lactone + H2O <=> D-Gluconic acid (R01519, EC 3.1.1.17). Catalysed by gluconolactonase: R3I39_00705.

Modules complete in this genome
Serine biosynthesis, glycerate-3P => serine (M00020)
Cysteine biosynthesis, serine => cysteine (M00021)
Citrate cycle, first carbon oxidation, oxaloacetate => 2-oxoglutarate (M00010)
Citrate cycle, second carbon oxidation, 2-oxoglutarate => oxaloacetate (M00011)
Glycolysis, core module involving three-carbon compounds (M00002)
PRPP biosynthesis, ribose-5P => PRPP (M00005)
Glycolysis (Embden-Meyerhof pathway), glucose => pyruvate (M00001)
Pentose phosphate pathway, non-oxidative phase, fructose-6P => ribose-5P (M00007)
Citrate cycle (TCA cycle, Krebs cycle) (M00009)
Glycine cleavage system (M00621)
Phosphate acetyltransferase-acetate kinase pathway, acetyl-CoA => acetate (M00579)
Pyruvate oxidation, pyruvate => acetyl-CoA (M00307)
